Cardiolipin Biosynthesis CL(22:5(4Z,7Z,10Z,13Z,16Z)/16:1(9Z)/18:1(9Z)/18:4(6Z,9Z,12Z,15Z)) (SMP0689735)

Organism: Rattus norvegicus
Category: Metabolite Pathway / Metabolic

Summary:
Cardiolipin (CL) is an important component of the inner mitochondrial membrane where it constitutes about 20% of the total lipid composition. It is essential for the optimal function of numerous enzymes that are involved in mitochondrial energy metabolism (Wikipedia). Cardiolipin biosynthesis occurs mainly in the mitochondria, but there also exists an alternative synthesis route for CDP-diacylglycerol that takes place in the endoplasmic reticulum. This second route may supplement this pathway. All membrane-localized enzymes are coloured dark green in the image. First, dihydroxyacetone phosphate (or glycerone phosphate) from glycolysis is used by the cytosolic enzyme glycerol-3-phosphate dehydrogenase [NAD(+)] to synthesize sn-glycerol 3-phosphate. Second, the mitochondrial outer membrane enzyme glycerol-3-phosphate acyltransferase esterifies an acyl-group to the sn-1 position of sn-glycerol 3-phosphate to form 1-acyl-sn-glycerol 3-phosphate (lysophosphatidic acid or LPA). Third, the enzyme 1-acyl-sn-glycerol-3-phosphate acyltransferase converts LPA into phosphatidic acid (PA or 1,2-diacyl-sn-glycerol 3-phosphate) by esterifying an acyl-group to the sn-2 position of the glycerol backbone. PA is then transferred to the inner mitochondrial membrane to continue cardiolipin synthesis. Fourth, magnesium-dependent phosphatidate cytidylyltransferase catalyzes the conversion of PA into CDP-diacylglycerol. Fifth, CDP-diacylglycerol--glycerol-3-phosphate 3-phosphatidyltransferase synthesizes phosphatidylglycerophosphate (PGP). Sixth, phosphatidylglycerophosphatase and protein-tyrosine phosphatase dephosphorylates PGP to form phosphatidylglycerol (PG). Last, cardiolipin synthase catalyzes the synthesis of cardiolipin by transferring a phosphatidyl group from a second CDP-diacylglycerol to PG. It requires a divalent metal cation cofactor.

References:
PMID 15057822, PMID 22673903, PMID 15489334, PMID 15632090